Listeria_monocytogenes_SLCC_7179 (opencobra/cobratoolbox): Pyrimidine catabolism
Organism: Listeria monocytogenes
11 reactions and 6 genes.

- dCMP + H2O + H+ <=> dUMP + Ammonium in the cytosol. DCMP Deaminase (EC 3.5.4.12), encoded by 879090.7.peg.1458.
- dUMP + H2O => Deoxyuridine + phosphate in the cytosol. 5-Nucleotidase (dUMP) (EC 3.1.3.5, 3.1.3.89), encoded by 879090.7.peg.301 or 879090.7.peg.131.
- dUTP + H2O => dUMP + H+ + Diphosphate in the cytosol. DUTP Diphosphatase (EC 3.6.1.-, 3.6.1.23, 3.6.1.9), encoded by 879090.7.peg.1668.
- H2O + UMP => phosphate + Uridine in the cytosol. 5-Nucleotidase (UMP) (EC 3.1.3.5), encoded by 879090.7.peg.301 or 879090.7.peg.131.
- phosphate + Uridine <=> alpha-D-Ribose 1-phosphate + uracil in the cytosol. Pyrimidine-Nucleoside Phosphorylase (Uracil) (EC 2.4.2.2, 2.4.2.3), encoded by 879090.7.peg.1970.
- cytosine + alpha-D-Ribose 1-phosphate <=> Cytidine + phosphate in the cytosol. pyrimidine nucleoside phosphorylase cytosine, encoded by 879090.7.peg.1970.
- Cytidine + H2O + H+ => Ammonium + Uridine in the cytosol. Cytidine Deaminase (EC 3.5.4.5), encoded by 879090.7.peg.1437.
- dCMP + H2O => Deoxycytidine + phosphate in the cytosol. 5-Nucleotidase (dCMP) (EC 3.1.3.5, 3.1.3.89), encoded by 879090.7.peg.301 or 879090.7.peg.131.
- Deoxycytidine + H2O + H+ => Deoxyuridine + Ammonium in the cytosol. Deoxycytidine Deaminase (EC 3.5.4.5), encoded by 879090.7.peg.1437.
- CMP + H2O => Cytidine + phosphate in the cytosol. 5-Nucleotidase (CMP) (EC 3.1.3.5, 3.1.3.91), encoded by 879090.7.peg.301 or 879090.7.peg.131.
- dTMP + H2O => phosphate + Thymidine in the cytosol. 5-Nucleotidase (dTMP) (EC 3.1.3.35, 3.1.3.5, 3.1.3.89), encoded by 879090.7.peg.301 or 879090.7.peg.131.